# Cardiolipin Biosynthesis CL(i-12:0/13:0/i-16:0/18:2(9Z,11Z)) (SMP0228214)

Organism: Homo sapiens
Category: Metabolite Pathway / Metabolic

## Description
Cardiolipin (CL) is an important component of the inner mitochondrial membrane where it constitutes about 20% of the total lipid composition. It is essential for the optimal function of numerous enzymes that are involved in mitochondrial energy metabolism (Wikipedia). Cardiolipin biosynthesis occurs mainly in the mitochondria, but there also exists an alternative synthesis route for CDP-diacylglycerol that takes place in the endoplasmic reticulum. This second route may supplement this pathway. All membrane-localized enzymes are coloured dark green in the image. First, dihydroxyacetone phosphate (or glycerone phosphate) from glycolysis is used by the cytosolic enzyme glycerol-3-phosphate dehydrogenase [NAD(+)] to synthesize sn-glycerol 3-phosphate. Second, the mitochondrial outer membrane enzyme glycerol-3-phosphate acyltransferase esterifies an acyl-group to the sn-1 position of sn-glycerol 3-phosphate to form 1-acyl-sn-glycerol 3-phosphate (lysophosphatidic acid or LPA). Third, the enzyme 1-acyl-sn-glycerol-3-phosphate acyltransferase converts LPA into phosphatidic acid (PA or 1,2-diacyl-sn-glycerol 3-phosphate) by esterifying an acyl-group to the sn-2 position of the glycerol backbone. PA is then transferred to the inner mitochondrial membrane to continue cardiolipin synthesis. Fourth, magnesium-dependent phosphatidate cytidylyltransferase catalyzes the conversion of PA into CDP-diacylglycerol. Fifth, CDP-diacylglycerol--glycerol-3-phosphate 3-phosphatidyltransferase synthesizes phosphatidylglycerophosphate (PGP). Sixth, phosphatidylglycerophosphatase and protein-tyrosine phosphatase dephosphorylates PGP to form phosphatidylglycerol (PG). Last, cardiolipin synthase catalyzes the synthesis of cardiolipin by transferring a phosphatidyl group from a second CDP-diacylglycerol to PG. It requires a divalent metal cation cofactor.

## Reactions among these elements
1. Dihydroxyacetone phosphate + NADH => Glycerol 3-phosphate + NAD; catalyst: Glycerol-3-phosphate dehydrogenase [NAD(+)], cytoplasmic (GPD1)
2. Isododecanoyl-CoA + Glycerol 3-phosphate => Coenzyme A + LysoPA(i-12:0/0:0); catalyst: Glycerol-3-phosphate acyltransferase (GPAM)

## Proteins
Glycerol-3-phosphate dehydrogenase [NAD(+)], cytoplasmic (GPD1, P21695); 1-Acyl-sn-glycerol-3-phosphate acyltransferase epsilon (AGPAT5, Q9NUQ2); Phosphatidate cytidylyltransferase 2 (CDS2, O95674); CDP-diacylglycerol--glycerol-3-phosphate 3-phosphatidyltransferase, mitochondrial (PGS1, Q32NB8); Phosphatidylglycerophosphatase and protein-tyrosine phosphatase 1 (PTPMT1, Q8WUK0); Cardiolipin synthase (CRLS1, Q9UJA2); Glycerol-3-phosphate acyltransferase

## Genes in the diagram
GPAM

## Metabolites
CDP-DG(i-16:0/18:2(9Z,11Z)); Coenzyme A; Cytidine monophosphate; Cytidine triphosphate; Dihydroxyacetone phosphate; Glycerol 3-phosphate; Hydrogen Ion; Isododecanoyl-CoA; LysoPA(i-12:0/0:0); NAD; NADH; PG(16:0/16:0); Phosphate; Pyrophosphate; Tridecanoyl-CoA; Water

## References
PMID 16678169, PMID 21173190, PMID 22409430, PMID 18238778, PMID 16460752, PMID 24549054, PMID 7772607, PMID 14702039, PMID 17974005